AGORA 1.03 Collinsella tanakaei YIT 12063: Ubiquinone and other terpenoid-quinone biosynthesis
Organism: Collinsella tanakaei YIT 12063
15 reactions and 7 genes.

reaction | equation | compartment | EC | gene rule | PMID
AMMQLT8: S-adenosylmethione:2-demthylmenaquinole methyltransferase (menaquinone 8) | 2-Demethylmenaquinol 8 + S-Adenosyl-L-methionine → S-Adenosyl-L-homocysteine + proton + Menaquinol 8 | cytosol | 2.1.1.163 | 742742.3.peg.788 | -
AMMQT8r: S-adenosylmethione:2-demthylmenaquinone methyltransferase (menaquinone 8) | 2-Demethylmenaquinone 8 + S-Adenosyl-L-methionine ⇌ S-Adenosyl-L-homocysteine + proton + Menaquinone 8 | cytosol | - | g.27481.CDS.638 | -
PHYQS: 2-heptaprenyl-1,4-naphthoquinone methyltransferase (EC 2.1.1.163) | S-Adenosyl-L-methionine + Demethylphylloquinone ⇌ S-Adenosyl-L-homocysteine + proton + phylloquinone | cytosol | - | g.27481.CDS.638 | -
CHRPL: Chorismate pyruvate lyase | chorismate → 4-hydroxybenzoate + pyruvate | cytosol | 4.1.3.40 | unknown gene | -
HBZOPT: Hydroxybenzoate octaprenyltransferase | 4-hydroxybenzoate + all-trans-Octaprenyl diphosphate → 3-Octaprenyl-4-hydroxybenzoate + Diphosphate | cytosol | 2.5.1.39 | unknown gene | -
OPHBDC: Octaprenyl-hydroxybenzoate decarboxylase | 3-Octaprenyl-4-hydroxybenzoate + proton → 2-Octaprenylphenol + carbon dioxide | cytosol | 4.1.1.98 | 742742.3.peg.689 and 742742.3.peg.691 | -
NOPHMO: R04987 | 2-Octaprenylphenol + proton + Nicotinamide adenine dinucleotide phosphate - reduced + O2 → 2-Octaprenyl-6-hydroxyphenol + Water + Nicotinamide adenine dinucleotide phosphate | cytosol | - | g.27481.CDS.1866 | -
OHPHM: 2-octaprenyl-6-hydroxyphenol methylase | 2-Octaprenyl-6-hydroxyphenol + S-Adenosyl-L-methionine → 2-Octaprenyl-6-methoxyphenol + S-Adenosyl-L-homocysteine + proton | cytosol | 2.1.1.222 | unknown gene | -
OMPHHX3: 2-octaprenyl-6-methoxyphenol hydroxylase (anaerobic) | 2-Octaprenyl-6-methoxyphenol + 2 ATP + 3 Water + Nicotinamide adenine dinucleotide → 2-Octaprenyl-6-methoxy-1,4-benzoquinol + 2 ADP + 3 proton + Nicotinamide adenine dinucleotide - reduced + 2 hydrogenphosphate | cytosol | - | - | -
OMBZLM: 2-Octaprenyl-6-methoxy-benzoquinol methylase | 2-Octaprenyl-6-methoxy-1,4-benzoquinol + S-Adenosyl-L-methionine → 2-Octaprenyl-3-methyl-6-methoxy- 1,4-benzoquinol + S-Adenosyl-L-homocysteine + proton | cytosol | 2.1.1.201 | 742742.3.peg.788 | -
OMMBLHX3: 2-Octaprenyl-3-methyl-6-methoxy-1,4-benzoquinol hydroxylase (anaerobic) | 2-Octaprenyl-3-methyl-6-methoxy- 1,4-benzoquinol + 2 ATP + 3 Water + Nicotinamide adenine dinucleotide → 2-Octaprenyl-3-methyl-5-hydroxy-6-methoxy-1,4-benzoquinol + 2 ADP + 3 proton + Nicotinamide adenine dinucleotide - reduced + 2 hydrogenphosphate | cytosol | - | - | -
DMQMT: 3-Dimethylubiquinonol 3-methyltransferase | 2-Octaprenyl-3-methyl-5-hydroxy-6-methoxy-1,4-benzoquinol + S-Adenosyl-L-methionine → S-Adenosyl-L-homocysteine + proton + Ubiquinol-8 | cytosol | 2.1.1.64 | - | -
OPHHX: 2-Octaprenylphenol hydroxylase | 2-Octaprenylphenol + 0.5 O2 → 2-Octaprenyl-6-hydroxyphenol | cytosol | - | 742742.3.peg.1560 | -
OPHHX3: 2-Octaprenylphenol hydroxylase (anaerobic) | 2-Octaprenylphenol + 2 ATP + 3 Water + Nicotinamide adenine dinucleotide → 2-Octaprenyl-6-hydroxyphenol + 2 ADP + 3 proton + Nicotinamide adenine dinucleotide - reduced + 2 hydrogenphosphate | cytosol | - | - | -
DHNAOT: 1,4-dihydroxy-2-naphthoate octaprenyltransferase | 1,4-Dihydroxy-2-naphthoate + all-trans-Octaprenyl diphosphate → 2-Demethylmenaquinone 8 + carbon dioxide + proton + Diphosphate | cytosol | - | 742742.3.peg.1730 | -

Genes: 742742.3.peg.788, g.27481.CDS.638, 742742.3.peg.1730, g.27481.CDS.1866, 742742.3.peg.689, 742742.3.peg.691, 742742.3.peg.1560